Ascorbate and aldarate metabolism - Salmonella enterica subsp. enterica serovar Agona SL483
KEGG pathway sea00053
Organism: Salmonella enterica subsp. enterica serovar Agona SL483 (Prokaryotes > Bacteria > Enterobacteria > Salmonella)
The steps and any description are KEGG's general ones. This genome's genes are matched to them by orthology.
Class: Metabolism > Carbohydrate metabolism

[Ascorbate degradation, ascorbate => D-xylulose-5P (module M00550, complete in this genome)]
(1) Ascorbate => L-Ascorbate 6-phosphate. Protein N(pi)-phospho-L-histidine + Ascorbate <=> Protein histidine + L-Ascorbate 6-phosphate (R07671, EC 2.7.1.194). Catalysed by ascorbate PTS system EIIA or EIIAB component: SeAg_B2485, ulaC (SeAg_B4663); ascorbate PTS system EIIB component: SeAg_B2484, ulaB (SeAg_B4662); ascorbate PTS system EIIC component: SeAg_B0921, SeAg_B2483, ulaA (SeAg_B4661).
(2) L-Ascorbate 6-phosphate => 3-Dehydro-L-gulonate 6-phosphate. L-Ascorbate 6-phosphate + H2O <=> 3-Dehydro-L-gulonate 6-phosphate (R07677, EC 3.1.1.-). Catalysed by L-ascorbate 6-phosphate lactonase: SeAg_B4660.
(3) 3-Dehydro-L-gulonate 6-phosphate => L-Xylulose 5-phosphate. 3-Dehydro-L-gulonate 6-phosphate + H+ <=> L-Xylulose 5-phosphate + CO2 (R07125, EC 4.1.1.85). Catalysed by 3-dehydro-L-gulonate-6-phosphate decarboxylase: sgbH (SeAg_B3889), SeAg_B4664.
(4) L-Xylulose 5-phosphate => L-Ribulose 5-phosphate. L-Ribulose 5-phosphate <=> L-Xylulose 5-phosphate (R03244, EC 5.1.3.22). Catalysed by L-ribulose-5-phosphate 3-epimerase: SeAg_B3890, ulaE (SeAg_B4665).
(5) L-Ribulose 5-phosphate <=> D-Xylulose 5-phosphate (R05850, EC 5.1.3.4). Catalysed by L-ribulose-5-phosphate 4-epimerase: araD (SeAg_B0112), sgbE (SeAg_B3891), ulaF (SeAg_B4666).

[Further reactions]
- UDP-glucose => UDP-glucuronate. UDP-glucose + H2O + 2 NAD+ <=> UDP-glucuronate + 2 NADH + 2 H+ (R00286, EC 1.1.1.22). Catalysed by UDPglucose 6-dehydrogenase: SeAg_B2205.
- D-Glucarate <=> 5-Dehydro-4-deoxy-D-glucarate. D-Glucarate <=> 5-Dehydro-4-deoxy-D-glucarate + H2O (R02752, EC 4.2.1.40). Catalysed by glucarate dehydratase: SeAg_B3101.
- 5-Dehydro-4-deoxy-D-glucarate <=> 2-Hydroxy-3-oxopropanoate + Pyruvate. 5-Dehydro-4-deoxy-D-glucarate <=> Pyruvate + 2-Hydroxy-3-oxopropanoate (R02754, EC 4.1.2.20). Catalysed by 2-dehydro-3-deoxyglucarate aldolase: garL (SeAg_B3439).
- 2-Hydroxy-3-oxopropanoate + Pyruvate <=> 2-Dehydro-3-deoxy-D-glucarate (R03277, EC 4.1.2.20). Catalysed by 2-dehydro-3-deoxyglucarate aldolase: garL.
- D-Glucarate <=> 2-Dehydro-3-deoxy-D-glucarate. D-Glucarate <=> 2-Dehydro-3-deoxy-D-glucarate + H2O (R08056, EC 4.2.1.40). Catalysed by glucarate dehydratase: SeAg_B3101.
- 3-Dehydro-L-gulonate <=> (4R,5S)-4,5,6-Trihydroxy-2,3-dioxohexanoate. 3-Dehydro-L-gulonate + NAD+ <=> (4R,5S)-4,5,6-Trihydroxy-2,3-dioxohexanoate + NADH + H+ (R02637, EC 1.1.1.130). Catalysed by 3-dehydro-L-gulonate 2-dehydrogenase: SeAg_B3882.
- 3-Dehydro-L-gulonate <=> (4R,5S)-4,5,6-Trihydroxy-2,3-dioxohexanoate. 3-Dehydro-L-gulonate + NADP+ <=> (4R,5S)-4,5,6-Trihydroxy-2,3-dioxohexanoate + NADPH + H+ (R02639, EC 1.1.1.130). Catalysed by 3-dehydro-L-gulonate 2-dehydrogenase: SeAg_B3882.
- D-Galactarate <=> 5-Dehydro-4-deoxy-D-glucarate. D-Galactarate <=> 5-Dehydro-4-deoxy-D-glucarate + H2O (R05608, EC 4.2.1.42). Catalysed by galactarate dehydratase: garD (SeAg_B3442); L-talarate/galactarate dehydratase: SeAg_B3915.
- 3-Dehydro-L-gulonate => 3-Dehydro-L-gulonate 6-phosphate. 3-Dehydro-L-gulonate + ATP <=> 3-Dehydro-L-gulonate 6-phosphate + ADP (R07127, EC 2.7.1.53). Catalysed by L-xylulokinase: SeAg_B3888.

[Modules complete in this genome]
- Ascorbate degradation, ascorbate => D-xylulose-5P (M00550)
